Zeatin biosynthesis in Streptococcus mitis bv 2 str F0392
Subsystem of AGORA2 Streptococcus mitis bv 2 str F0392, a genome-scale metabolic model of Streptococcus mitis bv 2 str F0392, version 2.01. It holds 3 reactions and 3 genes.

1. 2-Isopentenyl-diphosphate:ATP delta2-isopentenyltransferase
   ATP + Dimethylallyl diphosphate + H+ <=> Isopentenyladenosine-5-triphosphate + Diphosphate  (cytosol)
   Genes: HMPREF9178_RS09755 or WP_000066039.1

2. O-Acetyl-L-serine acetate-lyase (adding N6-substituted adenine)
   O-Acetyl-L-serine + trans-Zeatin <=> Acetate + H+ + Lupinate  (cytosol)
   Genes: WP_000864025.1

3. 2-Isopentenyl-diphosphate:ADP delta2-isopentenyltransferase
   ADP + Dimethylallyl diphosphate + H+ <=> Isopnetenyladenosine-5-diphosphate + Diphosphate  (cytosol)
   Genes: HMPREF9178_RS09755 or WP_000066039.1